Gordonibacter pamelaeae 7-10-1-bT, DSM 19378 (opencobra/cobratoolbox): Vitamin B12 metabolism
Organism: Gordonibacter pamelaeae
29 reactions and 17 genes.

1. Cobinamide adenyltransferase, EC 2.5.1.17
   ATP + Cobinamide + proton <-> Adenosyl cobinamide + triphosphate(5-)  (cytosol)
   Genes: 657308.3.peg.1266 or 657308.3.peg.2720

2. Adenosyl cobinamide kinase, EC 2.7.1.156
   Adenosyl cobinamide + ATP -> Adenosyl cobinamide phosphate + ADP + proton  (cytosol)
   Genes: 657308.3.peg.1153

3. Adenosyl cobinamide phosphate guanyltransferase, EC 2.7.7.62
   Adenosyl cobinamide phosphate + GTP + proton -> Adenosine-GDP-cobinamide + Diphosphate  (cytosol)
   Genes: 657308.3.peg.1153

4. Adenosylcobalamin 5-phosphate synthase, EC 2.7.8.26
   Adenosine-GDP-cobinamide + N1-(alpha-D-ribosyl)-5,6-dimethylbenzimidazole -> Adenosylcobalamin + GMP + proton  (cytosol)
   Genes: 657308.3.peg.1154

5. cob(I)alamin adenosyltransferase, EC 2.5.1.17
   ATP + Cob(I)alamin + proton <-> Adenosylcobalamin + triphosphate(5-)  (cytosol)
   Genes: 657308.3.peg.1266 or 657308.3.peg.2720

6. Adenosyl cobinamide kinase (GTP)
   Adenosyl cobinamide + GTP -> Adenosyl cobinamide phosphate + GDP + proton  (cytosol)
   Genes: 657308.3.peg.1153

7. precorrin-3B C17-methyltransferase, EC 2.1.1.131
   S-Adenosyl-L-methionine + Precorrin 3B -> S-Adenosyl-L-homocysteine + 3 proton + Precorrin 4  (cytosol)
   Genes: 657308.3.peg.1080

8. precorrin-6A reductase, EC 1.3.1.54
   proton + Nicotinamide adenine dinucleotide phosphate - reduced + Precorrin 6A -> Nicotinamide adenine dinucleotide phosphate + Precorrin 6B  (cytosol)
   Genes: 657308.3.peg.1268

9. precorrin-6Y C5,15-methyltransferase (decarboxylating), EC 2.1.1.132
   2 S-Adenosyl-L-methionine + Precorrin 6B -> 2 S-Adenosyl-L-homocysteine + carbon dioxide + 2 proton + Precorrin 8  (cytosol)
   Genes: 657308.3.peg.1113 or 657308.3.peg.1113

10. precorrin-8X methylmutase, EC 5.4.99.61
   proton + Precorrin 8 -> Hydrogenobyrinate  (cytosol)
   Genes: 657308.3.peg.1267

11. Hydrogenobyrinate  <=> Hydrogenobyrinate a,c diamide
   2 ATP + 2 L-glutamine + Water + Hydrogenobyrinate -> 2 ADP + 2 L-glutamate(1-) + proton + Hydrogenobyrinate a,c diamide + Diphosphate  (cytosol)
   Genes: 657308.3.peg.1114 or 657308.3.peg.1250

12. alpha-ribazole 5-phosphate phosphatase, EC 3.1.3.73
   N1-(5-Phospho-alpha-D-ribosyl)-5,6-dimethylbenzimidazole + Water -> hydrogenphosphate + N1-(alpha-D-ribosyl)-5,6-dimethylbenzimidazole  (cytosol)

13. threonine-phosphate decarboxylase
   proton + L-Threonine O-3-phosphate -> D-1-Aminopropan-2-ol O-phosphate + carbon dioxide  (cytosol)
   Genes: 657308.3.peg.1224 or 657308.3.peg.36

14. uroporphyrinogen methyltransferase, EC 2.1.1.107
   2 S-Adenosyl-L-methionine + Uroporphyrinogen III -> 2 S-Adenosyl-L-homocysteine + dihydrosirohydrochlorin + proton  (cytosol)
   Genes: 657308.3.peg.1231

15. precorrin-2 C20-methyltransferase, EC 2.1.1.130
   S-Adenosyl-L-methionine + dihydrosirohydrochlorin -> S-Adenosyl-L-homocysteine + proton + Precorrin 3 A  (cytosol)
   Genes: 657308.3.peg.1078

16. sirohydrochlorin dehydrogenase (NAD), EC 1.3.1.76
   dihydrosirohydrochlorin + Nicotinamide adenine dinucleotide -> proton + Nicotinamide adenine dinucleotide - reduced + sirohydrochlorin  (cytosol)
   Genes: 657308.3.peg.1231 or 657308.3.peg.1242

17. sirohydrochlorin cobaltochelatase, irreversible
   Co2+ + sirohydrochlorin -> cobalt-precorrin 2 + proton  (cytosol)
   Genes: 657308.3.peg.1017

18. precorrin-2 C20-methyltransferase, EC 2.1.1.151
   S-Adenosyl-L-methionine + cobalt-precorrin 2 -> S-Adenosyl-L-homocysteine + cobalt-precorrin 3 + proton  (cytosol)
   Genes: 657308.3.peg.1078

19. precorrin-3B C17-methyltransferase, EC 2.1.1.131
   S-Adenosyl-L-methionine + cobalt-precorrin 3 -> S-Adenosyl-L-homocysteine + cobalt-precorrin 4  (cytosol)
   Genes: 657308.3.peg.1080

20. precorrin-4 C11-methyltransferase, EC 2.1.1.133
   S-Adenosyl-L-methionine + cobalt-precorrin 4 -> S-Adenosyl-L-homocysteine + cobalt-precorrin 5 + proton  (cytosol)
   Genes: 657308.3.peg.1080

21. precorrin-5 C1-methyltransferase, EC 2.1.1.-
   S-Adenosyl-L-methionine + cobalt-precorrin 5 + Water -> acetaldehyde + S-Adenosyl-L-homocysteine + cobalt-precorrin 6 + proton  (cytosol)
   Genes: 657308.3.peg.1079

22. precorrin-6A reductase, EC 1.3.1.54
   cobalt-precorrin 6 + proton + Nicotinamide adenine dinucleotide phosphate - reduced -> cobalt-dihydro-precorrin 6 + Nicotinamide adenine dinucleotide phosphate  (cytosol)
   Genes: 657308.3.peg.1268

23. precorrin-6Y C5,15-methyltransferase (decarboxylating), EC 2.1.1.132
   2 S-Adenosyl-L-methionine + cobalt-dihydro-precorrin 6 -> 2 S-Adenosyl-L-homocysteine + carbon dioxide + cobalt-precorrin 8 + proton  (cytosol)
   Genes: 657308.3.peg.1113

24. precorrin-8X methylmutase, EC 5.4.99.60
   cobalt-precorrin 8 <-> Cobyrinate  (cytosol)
   Genes: 657308.3.peg.1267

25. Cob(II)yrinate a,c-diamide synthase (glutamine-hydrolysing)
   2 ATP + Cobyrinate + 2 L-glutamine + Water -> 2 ADP + Cob(II)yrinate a,c diamide + 2 L-glutamate(1-) + proton + Diphosphate  (cytosol)
   Genes: 657308.3.peg.1114 or 657308.3.peg.1250

26. cob(II)yrinic acid a,c-diamide reductase
   2 Cob(II)yrinate a,c diamide + Nicotinamide adenine dinucleotide - reduced -> 2 Cob(I)yrinate a,c diamide + proton + Nicotinamide adenine dinucleotide  (cytosol)
   Genes: 657308.3.peg.1114

27. cob(I)yrinic acid a,c-diamide adenosyltransferase, EC 2.5.1.17
   ATP + Cob(I)yrinate a,c diamide + proton -> Adenosyl cobyrinate diamide + triphosphate(5-)  (cytosol)
   Genes: 657308.3.peg.1266 or 657308.3.peg.2720

28. adenosylcobyric acid synthase (glutamine-hydrolysing), EC 6.3.5.10
   Adenosyl cobyrinate diamide + 4 ATP + 4 L-glutamine + 4 Water -> adenosyl-cobyric acid + 4 ADP + 4 L-glutamate(1-) + 4 proton + 4 hydrogenphosphate  (cytosol)

29. adenosylcobinamide-phosphate synthase, EC 6.3.1.10
   adenosyl-cobyric acid + 1-Aminopropan-2-ol + ATP -> Adenosyl cobinamide + ADP + proton + hydrogenphosphate  (cytosol)